One subsystem of Path2Models BMID000000142672, a genome-scale metabolic model of Sinorhizobium meliloti Rm41: 22 reactions and 38 genes.
The model assigns no subsystems; reactions are grouped by the KEGG pathway of their KEGG reaction, so a group may be only a fragment of its pathway. Arrows are two-way because the pipeline did not curate directions.

reaction | equation | compartment | EC | gene rule | PMID
D-fructose-1,6-bisphosphate D-glyceraldehyde-3-phosphate-lyase (glycerone-phosphate-forming) | D-fructofuranose 1,6-bisphosphate(4-) <=> D-glyceraldehyde 3-phosphate + glycerone phosphate | intracellular | 4.1.2.13 | BN406_02625 or BN406_05800 or BN406_06464 or BN406_06665 | -
D-glyceraldehyde-3-phosphate:NAD+ oxidoreductase (phosphorylating) | H(+) + NADH(2-) + 3-phosphonato-D-glyceroyl phosphate(4-) <=> D-glyceraldehyde 3-phosphate + NAD(+) + phosphate | intracellular | 1.2.1.12, 1.2.1.13, 1.2.1.59 | BN406_02621 | -
D-glyceraldehyde-3-phosphate aldose-ketose-isomerase | glycerone phosphate <=> D-glyceraldehyde 3-phosphate | intracellular | 5.3.1.1 | BN406_01170 or BN406_02050 or BN406_06677 | -
Sedoheptulose-7-phosphate:D-glyceraldehyde-3-phosphate glycolaldehyde transferase | sedoheptulose 7-phosphate(2-) + D-glyceraldehyde 3-phosphate <=> D-xylulose 5-phosphate(2-) + D-ribose 5-phosphate | intracellular | 2.2.1.1 | BN406_02419 or BN406_02620 or BN406_04021 or BN406_04022 or BN406_06463 or BN406_06671 or BN406_06672 or BN406_06679 | -
D-ribose-5-phosphate aldose-ketose-isomerase | D-ribulose 5-phosphate(2-) <=> D-ribose 5-phosphate | intracellular | 5.3.1.20, 5.3.1.6 | BN406_01590 or BN406_02049 or BN406_06301 | -
D-Ribulose-5-phosphate 3-epimerase | D-xylulose 5-phosphate(2-) <=> D-ribulose 5-phosphate(2-) | intracellular | 5.1.3.1 | BN406_01497 or BN406_06468 | -
ATP:D-ribulose-5-phosphate 1-phosphotransferase | H(+) + D-ribulose 1,5-bisphosphate(4-) + ADP <=> D-ribulose 5-phosphate(2-) + ATP | intracellular | 2.7.1.19 | BN406_06462 | -
D-Fructose 6-phosphate:D-glyceraldehyde-3-phosphate glycolaldehyde transferase | D-xylulose 5-phosphate(2-) + D-erythrose 4-phosphate(2-) <=> D-glyceraldehyde 3-phosphate + beta-D-fructofuranose 6-phosphate(2-) | intracellular | 2.2.1.1 | BN406_02419 or BN406_02620 or BN406_04021 or BN406_04022 or BN406_06463 or BN406_06671 or BN406_06672 or BN406_06679 | -
D-glyceraldehyde-3-phosphate:NADP+ oxidoreductase (phosphorylating) | H(+) + 3-phosphonato-D-glyceroyl phosphate(4-) + NADPH <=> NADP(+) + D-glyceraldehyde 3-phosphate + phosphate | intracellular | 1.2.1.13, 1.2.1.59 | BN406_02621 | -
(S)-Malate:NADP+ oxidoreductase(oxaloacetate-decarboxylating) | CO(2) + pyruvate + NADPH <=> NADP(+) + (S)-malate | intracellular | 1.1.1.38, 1.1.1.39, 1.1.1.40, 4.1.1.3 | BN406_00027 or BN406_01570 | -
(S)-malate:NAD+ oxidoreductase | H(+) + NADH(2-) + oxaloacetate <=> NAD(+) + (S)-malate | intracellular | 1.1.1.299, 1.1.1.37, 1.1.1.38 | BN406_02912 | -
(S)-malate:NAD+ oxidoreductase (decarboxylating) | NAD(+) + (S)-malate <=> NADH(2-) + CO(2) + pyruvate | intracellular | 1.1.1.38, 1.1.1.39, 1.1.1.40, 4.1.1.3 | BN406_00027 or BN406_01570 | -
ATP:oxaloacetate carboxy-lyase (transphosphorylating;phosphoenolpyruvate-forming) | CO(2) + ADP + phosphoenolpyruvate <=> ATP + oxaloacetate | intracellular | 4.1.1.49 | BN406_03179 | -
L-Aspartate:2-oxoglutarate aminotransferase | oxaloacetate + L-glutamate <=> 2-oxoglutarate + L-aspartate(1-) | intracellular | 2.6.1.1 | BN406_02175 or BN406_03087 | -
L-Alanine:2-oxoglutarate aminotransferase | pyruvate + L-glutamate <=> 2-oxoglutarate + L-alanine zwitterion | intracellular | 2.6.1.2 | BN406_01362 or BN406_03708 or BN406_04551 or BN406_06798 or BN406_02175 or BN406_03087 | -
phosphate:oxaloacetate carboxy-lyase (adding phosphate;phosphoenolpyruvate-forming) | H(+) + oxaloacetate + phosphate <=> CO(2) + H2O + phosphoenolpyruvate | intracellular | 4.1.1.31 | BN406_03179 | -
3-phospho-D-glycerate carboxy-lyase (dimerizing; D-ribulose-1,5-bisphosphate-forming) | 2 H(+) + 2 3-phospho-D-glycerate <=> D-ribulose 1,5-bisphosphate(4-) + CO(2) + H2O | intracellular | 4.1.1.39 | BN406_06279 or BN406_06465 or BN406_06466 | -
ATP:pyruvate,phosphate phosphotransferase | pyruvate + ATP + phosphate <=> H(+) + diphosphate(3-) + AMP + phosphoenolpyruvate | intracellular | 2.7.9.1 | BN406_00588 | -
(S)-malate:NADP+ oxidoreductase | H(+) + oxaloacetate + NADPH <=> NADP(+) + (S)-malate | intracellular | 1.1.1.299, 1.1.1.82 | BN406_02912 | -
D-Fructose-1,6-bisphosphate 1-phosphohydrolase | H2O + D-fructofuranose 1,6-bisphosphate(4-) <=> beta-D-fructofuranose 6-phosphate(2-) + phosphate | intracellular | 3.1.3.11 | BN406_06461 | -
Sedoheptulose 1,7-bisphosphate D-glyceraldehyde-3-phosphate-lyase | D-erythrose 4-phosphate(2-) + glycerone phosphate <=> sedoheptulose 1,7-bisphosphate(4-) | intracellular | 4.1.2.-, 4.1.2.13 | BN406_02625 or BN406_05800 or BN406_06464 or BN406_06665 | -
ATP:3-phospho-D-glycerate 1-phosphotransferase | 3-phosphonato-D-glyceroyl phosphate(4-) + ADP <=> 3-phospho-D-glycerate + ATP | intracellular | 2.7.2.3 | BN406_02623 | -

Genes: BN406_02625, BN406_05800, BN406_06464, BN406_06665, BN406_02621, BN406_01170, BN406_02050, BN406_06677, BN406_06461, BN406_02623, BN406_03179, BN406_02912, BN406_02419, BN406_02620, BN406_04021, BN406_04022, BN406_06463, BN406_06671, BN406_06672, BN406_06679, BN406_01590, BN406_02049, BN406_06301, BN406_01497, BN406_06468, BN406_02175, BN406_03087, BN406_00588, BN406_00027, BN406_01570, BN406_06462, BN406_06279, BN406_06465, BN406_06466, BN406_01362, BN406_03708, BN406_04551, BN406_06798

Subsystem: Carbon fixation in photosynthetic organisms